filtered-Reactions.tbl (DriesClose/Validation-PaRMMoSaHN): pentose phosphate pathway (non-oxidative branch) II
Organism: an organism or community that the file does not name
19 reactions and 5 genes.

1. diphosphate:D-fructose-6-phosphate 1-phosphotransferase, EC 2.7.1.90
   PPi + D-fructose-6-phosphate → Phosphate + H+ + D-fructose-1,6-bisphosphate  (cytosol)
   Genes: KDHFCO_05860

2. D-fructose-1,6-bisphosphate D-glyceraldehyde-3-phosphate-lyase (glycerone-phosphate-forming), EC 4.1.2.13, 4.1.2.7
   D-fructose-1,6-bisphosphate ⇌ Glycerone-phosphate + Glyceraldehyde3-phosphate  (cytosol)
   Genes: KDHFCO_11230

3. Sedoheptulose 1,7-bisphosphate D-glyceraldehyde-3-phosphate-lyase, EC 4.1.2.13, 4.1.2.7
   Sedoheptulose 1,7-bisphosphate ⇌ Glycerone-phosphate + D-Erythrose4-phosphate  (cytosol)
   Genes: KDHFCO_11230

4. D-Fructose 1-phosphate D-glyceraldehyde-3-phosphate-lyase, EC 4.1.2.13, 4.1.2.7
   D-fructose-1-phosphate ⇌ Glycerone-phosphate + D-Glyceraldehyde  (cytosol)
   Genes: KDHFCO_11230

5. beta-D-fructose-1,6-bisphosphate D-glyceraldehyde-3-phosphate-lyase (glycerone-phosphate-forming), EC 4.1.2.13, 4.1.2.7
   1,6-di-O-phosphonato-beta-D-fructofuranose ⇌ Glycerone-phosphate + Glyceraldehyde3-phosphate  (cytosol)
   Genes: KDHFCO_11230

6. D-Fructose 6-phosphate:D-glyceraldehyde-3-phosphate glycolaldehyde transferase, EC 2.2.1.1
   D-fructose-6-phosphate + Glyceraldehyde3-phosphate ⇌ D-Xylulose5-phosphate + D-Erythrose4-phosphate  (cytosol)
   Genes: KDHFCO_04545

7. D-Ribulose-5-phosphate 3-epimerase, EC 5.1.3.1
   D-Ribulose5-phosphate ⇌ D-Xylulose5-phosphate  (cytosol)
   Genes: KDHFCO_11400

8. Sedoheptulose-7-phosphate:D-glyceraldehyde-3-phosphate glycolaldehyde transferase, EC 2.2.1.1
   Glyceraldehyde3-phosphate + Sedoheptulose7-phosphate ⇌ ribose-5-phosphate + D-Xylulose5-phosphate  (cytosol)
   Genes: KDHFCO_04545

9. D-ribose-5-phosphate aldose-ketose-isomerase, EC 5.3.1.6
   ribose-5-phosphate ⇌ D-Ribulose5-phosphate  (cytosol)
   Genes: KDHFCO_13065

10. D-ribose-5-phosphate aldose-ketose-isomerase, EC 5.3.1.6
   alpha-D-Ribose 5-phosphate ⇌ D-Ribulose5-phosphate  (cytosol)
   Genes: KDHFCO_13065

11. sedoheptulose-7-phosphate:D-glyceraldehyde-3-phosphate glycolaldehydetransferase, EC 2.2.1.1
   ribose-5-phosphate + Aminofructose 6-phosphate ⇌ Sedoheptulose7-phosphate + Iminoerythrose 4-phosphate  (cytosol)
   Genes: KDHFCO_04545

12. D-Sedoheptulose-7-phosphate:thiamin diphosphate glycolaldehydetransferase, EC 2.2.1.1
   TPP + Sedoheptulose7-phosphate ⇌ ribose-5-phosphate + 2-(1,2-Dihydroxyethyl)-TPP  (cytosol)
   Genes: KDHFCO_04545

13. D-xylulose-5-phosphate:thiamin diphosphate glycolaldehydetransferase, EC 2.2.1.1
   TPP + D-Xylulose5-phosphate ⇌ Glyceraldehyde3-phosphate + 2-(1,2-Dihydroxyethyl)-TPP  (cytosol)
   Genes: KDHFCO_04545

14. Sedoheptulose-7-phosphate:D-glyceraldehyde-3-phosphate glycolaldehyde transferase, EC 2.2.1.1
   Glyceraldehyde3-phosphate + Sedoheptulose7-phosphate ⇌ D-Xylulose5-phosphate + alpha-D-Ribose 5-phosphate  (cytosol)
   Genes: KDHFCO_04545

15. beta-D-Fructose 6-phosphate:D-glyceraldehyde-3-phosphate glycolaldehyde transferase, EC 2.2.1.1
   Glyceraldehyde3-phosphate + 6-O-phosphonato-beta-D-fructofuranose ⇌ D-Xylulose5-phosphate + D-Erythrose4-phosphate  (cytosol)
   Genes: KDHFCO_04545

16. sedoheptulose-7-phosphate:D-glyceraldehyde-3-phosphate glycolaldehydetransferase, EC 2.2.1.1
   Aminofructose 6-phosphate + alpha-D-Ribose 5-phosphate ⇌ Sedoheptulose7-phosphate + Iminoerythrose 4-phosphate  (cytosol)
   Genes: KDHFCO_04545

17. D-Sedoheptulose-7-phosphate:thiamin diphosphate glycolaldehydetransferase, EC 2.2.1.1
   TPP + Sedoheptulose7-phosphate ⇌ 2-(1,2-Dihydroxyethyl)-TPP + alpha-D-Ribose 5-phosphate  (cytosol)
   Genes: KDHFCO_04545

18. diphosphate:beta-D-fructose-6-phosphate 1-phosphotransferase, EC 2.7.1.90
   PPi + 6-O-phosphonato-beta-D-fructofuranose → Phosphate + H+ + 1,6-di-O-phosphonato-beta-D-fructofuranose  (cytosol)
   Genes: KDHFCO_05860

19. Ribulose Phosphate 3 Epimerase, EC 5.1.3.1
   L-ribulose-5-phosphate ⇌ L-Xylulose 5-phosphate  (cytosol)
   Genes: KDHFCO_11400

Genes: KDHFCO_05860, KDHFCO_13065, KDHFCO_04545, KDHFCO_11230, KDHFCO_11400